AGORA2 Klebsiella pneumoniae UHKPC09: Others
Organism: Klebsiella pneumoniae UHKPC09
5 reactions and 11 genes.
Reactions are grouped by the subsystem they have in other AGORA2 strains.

reaction | equation | compartment | EC | gene rule | PMID
DHBS: 2,3-dihydroxybenzoate adenylate synthase | 2,3-Dihydroxybenzoate + ATP + H+ -> (2,3-Dihydroxybenzoyl)adenylate + Diphosphate | cytoplasm | 2.7.7.58 | HK31_RS05875 | -
MALDC: Malonate decarboxylase | Malonate + H+ -> Acetate + CO2 | cytoplasm | 4.1.1.89 | unknown gene and HK31_RS15890 and HK31_RS15870 and unknown gene and HK31_RS15875 and (WP_002888347.1 or WP_004152239.1) and HK31_RS15880 | -
PRODTHLOX: NADPH protein-disulfide oxidoreductase | NADP+ + Protein dithiol <-> H+ + NADPH + Protein disulfide | cytoplasm | - | HK31_RS12320 | -
TPRDPCOAS: triphosphoribosyl-dephospho-CoA synthase | ATP + Dephospho-CoA + H+ <-> Adenine + 2-(5-triphosphoribosyl)-3-dephospho-CoA | cytoplasm | - | HK31_RS17380 or WP_002913827.1 | -
TRDOXOX: Peptide-methionine thioredoxin-disulfide S-oxidoreductase | H2O + Peptide-L-methionine + Oxidized thioredoxin <-> Peptide-L-methionine (R)-S-oxide + Reduced thioredoxin | cytoplasm | - | HK31_RS14730 | -